Organism: Bos taurus
Category: Metabolic

Description
A triglyceride (TG, triacylglycerol, TAG, or triacylglyceride) is an ester derived from glycerol and three fatty acids. Triglycerides are the main constituents of body fat in humans and other animals, as well as vegetable fat. They are also present in the blood to enable the bidirectional transference of adipose fat and blood glucose from the liver, and are a major component of human skin oils (Wikipedia). De novo biosynthesis of triglycerides is also known as the phosphatidic acid pathway, and it is mainly associated with the liver and adipose tissue. All membrane-localized enzymes are coloured dark green in the image. First, dihydroxyacetone phosphate (or glycerone phosphate) from glycolysis is used by the cytosolic enzyme glycerol-3-phosphate dehydrogenase [NAD(+)] to synthesize sn-glycerol 3-phosphate. Second, the mitochondrial outer membrane enzyme glycerol-3-phosphate acyltransferase esterifies an acyl-group to the sn-1 position of sn-glycerol 3-phosphate to form 1-acyl-sn-glycerol 3-phosphate (lysophosphatidic acid or LPA). The next three steps are localized to the endoplasmic reticulum membrane. The enzyme 1-acyl-sn-glycerol-3-phosphate acyltransferase converts LPA into phosphatidic acid (1,2-diacyl-sn-glycerol 3-phosphate) by esterifying an acyl-group to the sn-2 position of the glycerol backbone. Next, magnesium-dependent phosphatidate phosphatase catalyzes the conversion of phosphatidic acid into diacylglycerol. Last, the enzyme diacylglycerol O-acyltransferase synthesizes triacylglycerol from diacylglycerol and a fatty acyl-CoA.

Reactions
1. NADH + Dihydroxyacetone phosphate + Hydrogen Ion => NAD + Glycerol 3-phosphate; catalysed by Glycerol-3-phosphate dehydrogenase [NAD(+)], cytoplasmic (GPD1)
2. Oleoyl-CoA + Glycerol 3-phosphate => Coenzyme A + LPA(18:1(9Z)/0:0); catalysed by Dihydroxyacetone phosphate acyltransferase (GNPAT)
3. Transport: LPA(18:1(9Z)/0:0) [Mitochondrial Outer Membrane] => LPA(18:1(9Z)/0:0) [Endoplasmic Reticulum Membrane]
4. LPA(18:1(9Z)/0:0) + Dihomo-gamma-Linolenoyl-CoA => Coenzyme A + PA(18:1(9Z)/20:3(8Z,11Z,14Z)); catalysed by 1-acyl-sn-glycerol-3-phosphate acyltransferase alpha (AGPAT1)
5. Water + PA(18:1(9Z)/20:3(8Z,11Z,14Z)) => DG(18:1(9Z)/20:3(8Z,11Z,14Z)/0:0) + Phosphate; catalysed by Lipin 1 (LPIN1)
6. DG(18:1(9Z)/20:3(8Z,11Z,14Z)/0:0) + Nervonoyl-CoA => Coenzyme A + TG(18:1(9Z)/20:3(8Z,11Z,14Z)/24:1(15Z)); catalysed by Diacylglycerol O-acyltransferase 1 (DGAT1)

Linked pathways
Glycolysis via Dihydroxyacetone phosphate

Proteins
Glycerol-3-phosphate dehydrogenase [NAD(+)], cytoplasmic (GPD1, Q5EA88); Dihydroxyacetone phosphate acyltransferase (GNPAT, A4IF87); Lipin 1 (LPIN1, E1BPE8); Diacylglycerol O-acyltransferase 1 (DGAT1, Q8MK44); 1-acyl-sn-glycerol-3-phosphate acyltransferase alpha (AGPAT1, Q95JH2)

Metabolites
Coenzyme A; DG(18:1(9Z)/20:3(8Z,11Z,14Z)/0:0); Dihomo-gamma-Linolenoyl-CoA; Dihydroxyacetone phosphate; Glycerol 3-phosphate; Hydrogen Ion; LPA(18:1(9Z)/0:0); NAD; NADH; Nervonoyl-CoA; Oleoyl-CoA; PA(18:1(9Z)/20:3(8Z,11Z,14Z)); Phosphate; TG(18:1(9Z)/20:3(8Z,11Z,14Z)/24:1(15Z)); Water

Pathway: De Novo Triacylglycerol Biosynthesis TG(18:1(9Z)/20:3(8Z,11Z,14Z)/24:1(15Z)) (SMP0075301, PW076317)